Thiamine metabolism in Staphylococcus aureus subsp aureus 21283
Subsystem of AGORA2 Staphylococcus aureus subsp aureus 21283, a genome-scale metabolic model of Staphylococcus aureus subsp aureus 21283, version 2.01. It holds 9 reactions and 9 genes.

reaction | equation | compartment | EC | gene rule | PMID
tRNA uracil 4-sulfurtransferase | Adenylyl-[ThiS protein] + S-sulfanylcysteine-[IscS protein] + NADPH <-> AMP + HS-[IscS protein] + NADP+ + Thiocarboxy-[ThiS protein] | cytosol | - | 904754.3.1928_21.peg | -
thiazole phosphate synthesis | ATP + L-cysteine + 1-deoxy-D-xylulose 5-phosphate + L-tyrosine -> 4-Hydroxy-benzyl alcohol + 4-Methyl-5-(2-phosphoethyl)-thiazole + L-alanine + AMP + CO2 + H2O + H+ + Diphosphate | cytosol | - | unknown gene and SA21283_RS16420 and unknown genes | -
thiamine-phosphate diphosphorylase | 2-Methyl-4-amino-5-hydroxymethylpyrimidine diphosphate + 4-Methyl-5-(2-phosphoethyl)-thiazole + H+ -> Diphosphate + Thiamin monophosphate | cytosol | 2.5.1.3 | SA21283_RS13610 | -
Thiamine-phosphate diphosphorylase | 2-Methyl-4-amino-5-hydroxymethylpyrimidine diphosphate + 4-Methyl-5-[2-(phosphonooxy)ethyl]-1,3-thiazole-2-carboxylate + 2 H+ <-> CO2 + Diphosphate + Thiamin monophosphate | cytosol | - | 904754.3.1894_5.peg | -
Thiamin Pyrophosphokinase (Ec 2.7.6.2) | ATP + Thiamin -> AMP + H+ + Thiamine diphosphate | cytosol | 2.7.6.2 | SA21283_RS10975 | -
thiaminase | H2O + Thiamin -> 4-Amino-5-hydroxymethyl-2-methylpyrimidine + 4-Methyl-5-(2-hydroxyethyl)-thiazole + H+ | cytosol | 3.5.99.2 | SA21283_RS13625 | -
hydroxymethylpyrimidine kinase (ATP) | 4-Amino-5-hydroxymethyl-2-methylpyrimidine + ATP -> 4-Amino-2-methyl-5-phosphomethylpyrimidine + ADP + H+ | cytosol | 2.7.1.49 | SA21283_RS13620 | -
phosphomethylpyrimidine kinase | 4-Amino-2-methyl-5-phosphomethylpyrimidine + ATP -> 2-Methyl-4-amino-5-hydroxymethylpyrimidine diphosphate + ADP | cytosol | 2.7.4.7 | 904754.3.1896_18.peg | -
hydroxyethylthiazole kinase | 4-Methyl-5-(2-hydroxyethyl)-thiazole + ATP -> 4-Methyl-5-(2-phosphoethyl)-thiazole + ADP + H+ | cytosol | 2.7.1.50 | SA21283_RS13615 | -

Genes: SA21283_RS13615, SA21283_RS13620, 904754.3.1896_18.peg, 904754.3.1928_21.peg, SA21283_RS16420, SA21283_RS10975, SA21283_RS13625, SA21283_RS13610, 904754.3.1894_5.peg